Eggerthella_lenta_ATCC_25559 (turnbaughlab/2022_Elenta_metabolicReconstructions): Vitamin B12 metabolism
Organism: Eggerthella lenta
11 reactions and 6 genes.

- ATP + Cobinamide + H+ <-> Adenosyl cobinamide + triphosphate(5-) in the cytosol. Cobinamide adenyltransferase (EC 2.5.1.17), encoded by Eggerthella_lenta_ATCC25559.CDS.2125_CDS or Eggerthella_lenta_ATCC25559.CDS.2125.
- Adenosyl cobinamide + ATP -> Adenosyl cobinamide phosphate + ADP + H+ in the cytosol. Adenosyl cobinamide kinase (EC 2.7.1.156), no gene assigned.
- Adenosyl cobinamide phosphate + GTP + H+ -> Adenosine-GDP-cobinamide + Diphosphate in the cytosol. Adenosyl cobinamide phosphate guanyltransferase (EC 2.7.7.62), no gene assigned.
- Adenosine-GDP-cobinamide + N1-(alpha-D-ribosyl)-5,6-dimethylbenzimidazole -> Adenosylcobalamin + GMP + H+ in the cytosol. Adenosylcobalamin 5-phosphate synthase (EC 2.7.8.26), no gene assigned.
- ATP + Cob(I)yrinate a,c diamide + H+ -> Adenosyl cobyrinate diamide + triphosphate(5-) in the cytosol. cob(I)yrinic acid a,c-diamide adenosyltransferase (EC 2.5.1.17), encoded by Eggerthella_lenta_ATCC25559.CDS.2125 or Eggerthella_lenta_ATCC25559.CDS.2125_CDS.
- 2 ATP + Cobyrinate + 2 L-glutamine + H2O -> 2 ADP + Cob(II)yrinate a,c diamide + 2 L-glutamate + H+ + Diphosphate in the cytosol. Cob(II)yrinate a,c-diamide synthase (glutamine-hydrolysing), encoded by Eggerthella_lenta_ATCC25559.CDS.1430 or Eggerthella_lenta_ATCC25559.CDS.1430_CDS.
- N1-(5-Phospho-alpha-D-ribosyl)-5,6-dimethylbenzimidazole + H2O -> phosphate + N1-(alpha-D-ribosyl)-5,6-dimethylbenzimidazole in the cytosol. alpha-ribazole 5-phosphate phosphatase (EC 3.1.3.73), no gene assigned.
- S-Adenosyl-L-methionine + Uroporphyrinogen III <-> S-Adenosyl-L-homocysteine + H+ + Precorrin 1 in the cytosol. S adenosyl L methionine uroporphyrinogen III C methyltransferase, encoded by Eggerthella_lenta_ATCC25559.CDS.1488_CDS or Eggerthella_lenta_ATCC25559.CDS.1488.
- S-Adenosyl-L-methionine + Precorrin 1 <-> S-Adenosyl-L-homocysteine + dihydrosirohydrochlorin in the cytosol. S adenosyl L methionine precorrin 1 C methyltransferase, encoded by Eggerthella_lenta_ATCC25559.CDS.1488_CDS or Eggerthella_lenta_ATCC25559.CDS.1488.
- dihydrosirohydrochlorin + NAD+ -> H+ + NADH + sirohydrochlorin in the cytosol. sirohydrochlorin dehydrogenase (NAD) (EC 1.3.1.76), no gene assigned.
- Fe2+ + sirohydrochlorin -> 3 H+ + Siroheme in the cytosol. sirohydrochlorin ferrochelatase (EC 4.99.1.4), no gene assigned.